Glycolysis / Gluconeogenesis in Pseudomonas putida KT2440
Subsystem of Pseudomonas putida KT2440 (matthiaskoenig/cy3sbml), a genome-scale metabolic model of Pseudomonas putida KT2440. It holds 12 reactions.
The model file names no subsystems; reactions are grouped by the subsystem or pathway that their identifiers have in BiGG, VMH, KEGG or MetaCyc, so a group may be only a fragment of its pathway.

- D-Glycerate 2-phosphate <-> H2O + Phosphoenolpyruvate in the cytosol. enolase (EC 4.2.1.11), no gene assigned.
- Phosphoenolpyruvate + H+ + ADP -> Pyruvate + ATP in the cytosol. pyruvate kinase (EC 2.7.1.40), no gene assigned.
- Pyruvate + NAD+ + CoA -> Acetyl-CoA + CO2 + NADH in the cytosol. pyruvate dehydrogenase (EC 1.2.1, 1.2.1.51, 1.2.4.1), no gene assigned.
- Pyruvate + H2O + ATP -> Phosphate + Phosphoenolpyruvate + 2 H+ + AMP in the cytosol. phosphoenolpyruvate synthase (EC 2.7.9.2), no gene assigned.
- D-Fructose 1,6-bisphosphate <-> Dihydroxyacetone phosphate + Glyceraldehyde 3-phosphate in the cytosol. fructose-bisphosphate aldolase (EC 4.1.2.13), no gene assigned.
- Dihydroxyacetone phosphate <-> Glyceraldehyde 3-phosphate in the cytosol. triose-phosphate isomerase (EC 5.3.1.1), no gene assigned.
- Phosphate + NAD+ + Glyceraldehyde 3-phosphate <-> 3-Phospho-D-glyceroyl phosphate + H+ + NADH in the cytosol. glyceraldehyde-3-phosphate dehydrogenase (EC 1.2.1.12, 1.2.1.59), no gene assigned.
- ATP + 3-Phospho-D-glycerate <-> 3-Phospho-D-glyceroyl phosphate + ADP in the cytosol. phosphoglycerate kinase (EC 2.7.2.3), no gene assigned.
- H2O + D-Fructose 1,6-bisphosphate -> Phosphate + D-Fructose 6-phosphate in the cytosol. fructose-bisphosphatase (EC 3.1.3.11), no gene assigned.
- D-Glucose 6-phosphate <-> D-Fructose 6-phosphate in the cytosol. glucose-6-phosphate isomerase (EC 5.3.1.9), no gene assigned.
- D-Glucose + ATP -> D-Glucose 6-phosphate + H+ + ADP in the cytosol. hexokinase (D-glucose:ATP) (EC 2.7.1.1, 2.7.1.2), no gene assigned.
- D-Glycerate 2-phosphate <-> 3-Phospho-D-glycerate in the cytosol. phosphoglycerate mutase (EC 5.4.2.1, 5.4.2.11, 5.4.2.12), no gene assigned.